Biosynthesis of secondary metabolites - Mycoplasmoides gallisepticum S6
KEGG pathway mgz01110
Organism: Mycoplasmoides gallisepticum S6 (Prokaryotes > Bacteria > Mycoplasmatota > Mycoplasmoides)
The steps and any description are KEGG's general ones. This genome's genes are matched to them by orthology.
Class: Pathway map

C5 isoprenoid biosynthesis, non-mevalonate pathway (module M00096, partly present)
1) D-Glyceraldehyde 3-phosphate + Pyruvate <=> 1-Deoxy-D-xylulose 5-phosphate. Pyruvate + D-Glyceraldehyde 3-phosphate <=> 1-Deoxy-D-xylulose 5-phosphate + CO2 (R05636, EC 2.2.1.7). Catalysed by 1-deoxy-D-xylulose-5-phosphate synthase: GCW_02000.
2) 1-Deoxy-D-xylulose 5-phosphate <=> 2-C-Methyl-D-erythritol 4-phosphate. 2-C-Methyl-D-erythritol 4-phosphate + NADP+ <=> 1-Deoxy-D-xylulose 5-phosphate + NADPH + H+ (R05688, EC 1.1.1.267). Catalysed by 1-deoxy-D-xylulose-5-phosphate reductoisomerase: dxr (GCW_00495).
3) 2-C-Methyl-D-erythritol 4-phosphate <=> 4-(Cytidine 5'-diphospho)-2-C-methyl-D-erythritol. Reaction R05633. No gene is listed for this step.
4) 4-(Cytidine 5'-diphospho)-2-C-methyl-D-erythritol <=> 2-Phospho-4-(cytidine 5'-diphospho)-2-C-methyl-D-erythritol. 4-(Cytidine 5'-diphospho)-2-C-methyl-D-erythritol + ATP <=> 2-Phospho-4-(cytidine 5'-diphospho)-2-C-methyl-D-erythritol + ADP (R05634, EC 2.7.1.148). Catalysed by 4-diphosphocytidyl-2-C-methyl-D-erythritol kinase: ispE (GCW_00050).
5) 2-Phospho-4-(cytidine 5'-diphospho)-2-C-methyl-D-erythritol <=> 2-C-Methyl-D-erythritol 2,4-cyclodiphosphate. 2-Phospho-4-(cytidine 5'-diphospho)-2-C-methyl-D-erythritol <=> 2-C-Methyl-D-erythritol 2,4-cyclodiphosphate + CMP (R05637, EC 4.6.1.12). Catalysed by 2-C-methyl-D-erythritol 2,4-cyclodiphosphate synthase: ispF (GCW_90134).
6) 2-C-Methyl-D-erythritol 2,4-cyclodiphosphate <=> 1-Hydroxy-2-methyl-2-butenyl 4-diphosphate. 2-C-Methyl-D-erythritol 2,4-cyclodiphosphate + 2 Reduced ferredoxin <=> 1-Hydroxy-2-methyl-2-butenyl 4-diphosphate + H2O + 2 Oxidized ferredoxin (R08689, EC 1.17.7.1). Catalysed by (E)-4-hydroxy-3-methylbut-2-enyl-diphosphate synthase: ispG (GCW_01695). Alternatively: 1-Hydroxy-2-methyl-2-butenyl 4-diphosphate + H2O + Oxidized flavodoxin <=> 2-C-Methyl-D-erythritol 2,4-cyclodiphosphate + Reduced flavodoxin (R10859, EC 1.17.7.3). Catalysed by (E)-4-hydroxy-3-methylbut-2-enyl-diphosphate synthase: ispG.
7) 1-Hydroxy-2-methyl-2-butenyl 4-diphosphate <=> Isopentenyl diphosphate. Reaction R05884. No gene is listed for this step.
8) Isopentenyl diphosphate <=> Dimethylallyl diphosphate. Reaction R01123. No gene is listed for this step.

Further reactions
L-Glutamate <=> L-Glutamyl-tRNA(Glu). tRNA(Glu) + L-Glutamate + ATP <=> L-Glutamyl-tRNA(Glu) + Diphosphate + AMP (R05578, EC 6.1.1.17, 6.1.1.24). Catalysed by glutamyl-tRNA synthetase: gltX (GCW_04010).
Glycine <=> L-Serine. 5,10-Methylenetetrahydrofolate + Glycine + H2O <=> Tetrahydrofolate + L-Serine (R00945, EC 2.1.2.1). Catalysed by glycine hydroxymethyltransferase: glyA (GCW_01650).
Glycine <=> Ammonia. Glycine + Tetrahydrofolate + NAD+ <=> 5,10-Methylenetetrahydrofolate + Ammonia + CO2 + NADH + H+ (R01221, EC 1.4.1.27). Catalysed by dihydrolipoyl dehydrogenase: lpd (GCW_02735).
5-Amino-6-(5'-phospho-D-ribitylamino)uracil <=> 5-Amino-6-(1-D-ribitylamino)uracil. 5-Amino-6-(5'-phospho-D-ribitylamino)uracil + H2O <=> 5-Amino-6-(1-D-ribitylamino)uracil + Orthophosphate (R07280, EC 3.1.3.104). Catalysed by 5-amino-6-(5-phospho-D-ribitylamino)uracil phosphatase: GCW_03120.
D-Fructose 6-phosphate <=> D-Mannose 6-phosphate. D-Mannose 6-phosphate <=> D-Fructose 6-phosphate (R00772, EC 5.3.1.8). Catalysed by mannose-6-phosphate isomerase: manA (GCW_03745).
D-Mannose 6-phosphate <=> D-Mannose 1-phosphate (R01818, EC 5.4.2.8). Catalysed by phosphomannomutase: cpsG_manB (GCW_03295).
Anthraniloyl-CoA <=> 2-Methylquinolin-4-ol. Anthraniloyl-CoA + 2 Malonyl-CoA <=> 2-Methylquinolin-4-ol + 3 CO2 + 3 CoA (R12049, EC 2.3.1.-). Catalysed by acyl carrier protein: acpP (GCW_01305).
L-Methionine <=> S-Adenosyl-L-methionine. Orthophosphate + Diphosphate + S-Adenosyl-L-methionine <=> ATP + L-Methionine + H2O (R00177, EC 2.5.1.6). Catalysed by S-adenosylmethionine synthetase: GCW_92659.
Acetaldehyde <=> Acetate. Acetaldehyde + NAD+ + H2O <=> Acetate + NADH + H+ (R00710, EC 1.2.1.3). Catalysed by aldehyde dehydrogenase (NAD+): GCW_04000.
Pyruvate <=> Phosphoenolpyruvate. ATP + Pyruvate <=> ADP + Phosphoenolpyruvate (R00200, EC 2.7.1.40). Catalysed by pyruvate kinase: pykF (GCW_02720).
Pyruvate <=> Acetyl-CoA. Pyruvate + CoA + NAD+ <=> Acetyl-CoA + CO2 + NADH + H+ (R00209, EC 1.2.1.104). Catalysed by pyruvate dehydrogenase E1 component subunit alpha: acoA (GCW_02750); pyruvate dehydrogenase E1 component subunit beta: acoB (GCW_02745); dihydrolipoyl dehydrogenase: lpd; pyruvate dehydrogenase E2 component (dihydrolipoyllysine-residue acetyltransferase): aceF (GCW_02740).
Dimethylallyl diphosphate <=> tRNA containing 6-isopentenyladenosine. Dimethylallyl diphosphate + tRNA adenine <=> Diphosphate + tRNA containing 6-isopentenyladenosine (R01122, EC 2.5.1.75). Catalysed by tRNA dimethylallyltransferase: GCW_00985.
2-Oxoglutarate <=> Succinyl-CoA. 2-Oxoglutarate + CoA + NAD+ <=> Succinyl-CoA + CO2 + NADH + H+ (R08549, EC 1.2.1.105). Catalysed by dihydrolipoyl dehydrogenase: lpd.
Heme <=> Biliverdin-IX-delta. Heme + 3 Reduced acceptor + 3 Oxygen <=> Biliverdin-IX-delta + CO + Fe2+ + 3 Acceptor + 3 H2O (R11816, EC 1.14.99.58). Catalysed by heme oxygenase (biliverdin-IX-beta and delta-forming): GCW_00420.
3-Phospho-D-glycerate <=> 3-Phospho-D-glyceroyl phosphate. ATP + 3-Phospho-D-glycerate <=> ADP + 3-Phospho-D-glyceroyl phosphate (R01512, EC 2.7.2.3). Catalysed by phosphoglycerate kinase: pgk (GCW_01785).
2-Phospho-D-glycerate <=> Phosphoenolpyruvate. 2-Phospho-D-glycerate <=> Phosphoenolpyruvate + H2O (R00658, EC 4.2.1.11). Catalysed by enolase 1/2/3: eno (GCW_02860).
2-Phospho-D-glycerate <=> 3-Phospho-D-glycerate (R01518, EC 5.4.2.12). Catalysed by 2,3-bisphosphoglycerate-independent phosphoglycerate mutase: gpmI (GCW_03285).
ATP + Glycerol <=> ADP + sn-Glycerol 3-phosphate (R00847, EC 2.7.1.30). Catalysed by glycerol kinase: glpK (GCW_90066).
Links D-Glyceraldehyde and D-Glycerate. D-Glyceraldehyde + NAD+ + H2O <=> D-Glycerate + NADH + H+ (R01752, EC 1.2.1.3). Catalysed by aldehyde dehydrogenase (NAD+): GCW_04000.
Phosphatidate <=> CDP-diacylglycerol. CTP + Phosphatidate <=> Diphosphate + CDP-diacylglycerol (R01799, EC 2.7.7.41). Catalysed by phosphatidate cytidylyltransferase: cdsA (GCW_00490).
Phosphatidate <=> 1-Acyl-sn-glycerol 3-phosphate. Phosphatidate + CoA <=> 1-Acyl-sn-glycerol 3-phosphate + Acyl-CoA (R02241, EC 2.3.1.51). Catalysed by 1-acyl-sn-glycerol-3-phosphate acyltransferase: plsC (GCW_02265).
sn-Glycerol 3-phosphate <=> Glycerone phosphate. sn-Glycerol 3-phosphate + NAD+ <=> Glycerone phosphate + NADH + H+ (R00842, EC 1.1.1.94). Catalysed by glycerol-3-phosphate dehydrogenase (NAD(P)+): gpsA (GCW_01615).
sn-Glycerol 3-phosphate <=> Glycerone phosphate. sn-Glycerol 3-phosphate + NADP+ <=> Glycerone phosphate + NADPH + H+ (R00844, EC 1.1.1.94). Catalysed by glycerol-3-phosphate dehydrogenase (NAD(P)+): gpsA.
sn-Glycerol 3-phosphate <=> Glycerone phosphate. sn-Glycerol 3-phosphate + Oxygen <=> Glycerone phosphate + Hydrogen peroxide (R00846, EC 1.1.3.21). Catalysed by glycerol-3-phosphate oxidase: glpO (GCW_00075).
sn-Glycerol 3-phosphate <=> 1-Acyl-sn-glycerol 3-phosphate. Acyl phosphate + sn-Glycerol 3-phosphate <=> 1-Acyl-sn-glycerol 3-phosphate + Orthophosphate (R12241, EC 2.3.1.275). Catalysed by acyl phosphate:glycerol-3-phosphate acyltransferase: GCW_02175.
D-Ribulose 5-phosphate <=> D-Xylulose 5-phosphate (R01529, EC 5.1.3.1). Catalysed by ribulose-phosphate 3-epimerase: rpe (GCW_03570).
D-Fructose 6-phosphate <=> D-Fructose 1,6-bisphosphate. ATP + D-Fructose 6-phosphate <=> ADP + D-Fructose 1,6-bisphosphate (R00756, EC 2.7.1.11). Catalysed by 6-phosphofructokinase 1: pfkA (GCW_02725).
D-Fructose 1,6-bisphosphate <=> Glycerone phosphate + D-Glyceraldehyde 3-phosphate (R01068, EC 4.1.2.13). Catalysed by fructose-bisphosphate aldolase, class II: fba (GCW_03700).
D-Glyceraldehyde 3-phosphate <=> Glycerone phosphate (R01015, EC 5.3.1.1). Catalysed by triosephosphate isomerase (TIM): tpiA (GCW_03290).
D-Glyceraldehyde 3-phosphate <=> 3-Phospho-D-glyceroyl phosphate. D-Glyceraldehyde 3-phosphate + Orthophosphate + NAD+ <=> 3-Phospho-D-glyceroyl phosphate + NADH + H+ (R01061, EC 1.2.1.12). Catalysed by glyceraldehyde 3-phosphate dehydrogenase (phosphorylating): gapd (GCW_01780), GCW_93187.
D-Glyceraldehyde 3-phosphate + D-Fructose 6-phosphate <=> D-Erythrose 4-phosphate + D-Xylulose 5-phosphate. D-Fructose 6-phosphate + D-Glyceraldehyde 3-phosphate <=> D-Erythrose 4-phosphate + D-Xylulose 5-phosphate (R01067, EC 2.2.1.1). Catalysed by transketolase: tktA_1 (GCW_00160), tktA_2 (GCW_03235).
D-Glyceraldehyde 3-phosphate + Sedoheptulose 7-phosphate <=> D-Xylulose 5-phosphate + D-Ribose 5-phosphate. Sedoheptulose 7-phosphate + D-Glyceraldehyde 3-phosphate <=> D-Ribose 5-phosphate + D-Xylulose 5-phosphate (R01641, EC 2.2.1.1). Catalysed by transketolase: tktA_1, tktA_2.
D-Ribose 5-phosphate <=> 5-Phospho-alpha-D-ribose 1-diphosphate. ATP + D-Ribose 5-phosphate <=> AMP + 5-Phospho-alpha-D-ribose 1-diphosphate (R01049, EC 2.7.6.1). Catalysed by ribose-phosphate pyrophosphokinase: prsA (GCW_03255).
D-Ribose 5-phosphate <=> D-Ribulose 5-phosphate (R01056, EC 5.3.1.6). Catalysed by ribose 5-phosphate isomerase B: rpiB (GCW_00795).
2-Oxoadipate <=> Glutaryl-CoA. 2-Oxoadipate + CoA + NAD+ <=> Glutaryl-CoA + CO2 + NADH + H+ (R01933, EC 1.2.1.-). Catalysed by dihydrolipoyl dehydrogenase: lpd.
L-Arginine <=> L-Citrulline. L-Arginine + H2O <=> L-Citrulline + Ammonia (R00552, EC 3.5.3.6). Catalysed by arginine deiminase: arcA_1 (GCW_01875), arcA_2 (GCW_02560).
alpha-D-Glucose 6-phosphate <=> beta-D-Glucose 6-phosphate (R02739, EC 5.3.1.9). Catalysed by glucose-6-phosphate isomerase: pgi (GCW_03575).
alpha-D-Glucose 6-phosphate <=> beta-D-Fructose 6-phosphate (R02740, EC 5.3.1.9). Catalysed by glucose-6-phosphate isomerase: pgi.
alpha-D-Glucose 6-phosphate <=> D-Fructose 6-phosphate (R13199, EC 5.3.1.9). Catalysed by glucose-6-phosphate isomerase: pgi.
D-Glucose 6-phosphate <=> D-Fructose 6-phosphate (R00771, EC 5.3.1.9). Catalysed by glucose-6-phosphate isomerase: pgi.
Aminofructose 6-phosphate <=> Iminoerythrose 4-phosphate. Aminofructose 6-phosphate + D-Ribose 5-phosphate <=> Iminoerythrose 4-phosphate + Sedoheptulose 7-phosphate (R06590, EC 2.2.1.1). Catalysed by transketolase: tktA_1, tktA_2.
AMP <=> ADP. ATP + AMP <=> 2 ADP (R00127, EC 2.7.4.3). Catalysed by adenylate kinase: adk (GCW_00380).
Xanthosine 5'-phosphate <=> Xanthine. Xanthosine 5'-phosphate + Diphosphate <=> Xanthine + 5-Phospho-alpha-D-ribose 1-diphosphate (R02142, EC 2.4.2.8). Catalysed by hypoxanthine phosphoribosyltransferase: hpt (GCW_00135).
Xanthosine <=> Xanthine. Xanthosine + Orthophosphate <=> Xanthine + alpha-D-Ribose 1-phosphate (R02297, EC 2.4.2.1). Catalysed by purine-nucleoside phosphorylase: deoD (GCW_03315).
L-Asparagine <=> L-Aspartate. ATP + L-Aspartate + Ammonia <=> AMP + Diphosphate + L-Asparagine (R00483, EC 6.3.1.1). Catalysed by aspartate--ammonia ligase: asnA (GCW_03470).
(S)-Lactate <=> Pyruvate. (S)-Lactate + NAD+ <=> Pyruvate + NADH + H+ (R00703, EC 1.1.1.27). Catalysed by L-lactate dehydrogenase: ldh (GCW_00390).
Apo-[acyl-carrier protein] <=> Acyl-carrier protein. CoA + Apo-[acyl-carrier protein] <=> Adenosine 3',5'-bisphosphate + Acyl-carrier protein (R01625, EC 2.7.8.7). Catalysed by holo-[acyl-carrier protein] synthase: acpS (GCW_02270).
Enzyme N6-(dihydrolipoyl)lysine + NAD+ <=> Enzyme N6-(lipoyl)lysine + NADH + H+ (R07618, EC 1.8.1.4). Catalysed by dihydrolipoyl dehydrogenase: lpd.

Other genes on the map
plsX (GCW_02795): glycerol-3-phosphate acyltransferase [K03621; EC 2.3.1.274]

Related pathways
Glycolysis / Gluconeogenesis; Citrate cycle (TCA cycle); Pentose phosphate pathway; Purine metabolism; Glycine, serine and threonine metabolism; Cysteine and methionine metabolism; Valine, leucine and isoleucine degradation; Tryptophan metabolism; Cyanoamino acid metabolism; Glycerolipid metabolism; Glycerophospholipid metabolism; Glyoxylate and dicarboxylate metabolism; Pantothenate and CoA biosynthesis; Porphyrin metabolism; Terpenoid backbone biosynthesis
